One subsystem of AGORA2 Eisenbergiella nov ERR2221178, a genome-scale metabolic model of Eisenbergiella nov ERR2221178, version 2.01: 3 reactions and 1 gene.

- 4-Aminobutanal + H2O + NAD+ -> 4-Aminobutanoate + 2 H+ + NADH in the cytosol. Aminobutyraldehyde Dehydrogenase (EC 1.2.1.-, 1.2.1.19, 1.2.1.3), encoded by ERR2221178.contigs.RAST.CDS.2340.
- 4-Aminobutanal + H2O + NADP+ <-> 4-Aminobutanoate + 2 H+ + NADPH in the cytosol. 4-Aminobutyraldehyde:nad[c]+ oxidoreductase (EC 1.2.1.3), encoded by ERR2221178.contigs.RAST.CDS.2340.
- beta-Aminopropion aldehyde + H2O + NAD+ -> beta-alanine + 2 H+ + NADH in the cytosol. Beta-Aminopropion Aldehyde:NAD+ Oxidoreductase, encoded by ERR2221178.contigs.RAST.CDS.2340.

Subsystem: Beta-alanine metabolism